Cardiolipin Biosynthesis CL(18:2(9Z,12Z)/18:2(9Z,12Z)/18:1(9Z)/20:3(11Z,14Z,17Z)) (SMP0217670)

Organism: Homo sapiens
Category: Metabolite Pathway / Metabolic

Description:
Cardiolipin (CL) is an important component of the inner mitochondrial membrane where it constitutes about 20% of the total lipid composition. It is essential for the optimal function of numerous enzymes that are involved in mitochondrial energy metabolism (Wikipedia). Cardiolipin biosynthesis occurs mainly in the mitochondria, but there also exists an alternative synthesis route for CDP-diacylglycerol that takes place in the endoplasmic reticulum. This second route may supplement this pathway. All membrane-localized enzymes are coloured dark green in the image. First, dihydroxyacetone phosphate (or glycerone phosphate) from glycolysis is used by the cytosolic enzyme glycerol-3-phosphate dehydrogenase [NAD(+)] to synthesize sn-glycerol 3-phosphate. Second, the mitochondrial outer membrane enzyme glycerol-3-phosphate acyltransferase esterifies an acyl-group to the sn-1 position of sn-glycerol 3-phosphate to form 1-acyl-sn-glycerol 3-phosphate (lysophosphatidic acid or LPA). Third, the enzyme 1-acyl-sn-glycerol-3-phosphate acyltransferase converts LPA into phosphatidic acid (PA or 1,2-diacyl-sn-glycerol 3-phosphate) by esterifying an acyl-group to the sn-2 position of the glycerol backbone. PA is then transferred to the inner mitochondrial membrane to continue cardiolipin synthesis. Fourth, magnesium-dependent phosphatidate cytidylyltransferase catalyzes the conversion of PA into CDP-diacylglycerol. Fifth, CDP-diacylglycerol--glycerol-3-phosphate 3-phosphatidyltransferase synthesizes phosphatidylglycerophosphate (PGP). Sixth, phosphatidylglycerophosphatase and protein-tyrosine phosphatase dephosphorylates PGP to form phosphatidylglycerol (PG). Last, cardiolipin synthase catalyzes the synthesis of cardiolipin by transferring a phosphatidyl group from a second CDP-diacylglycerol to PG. It requires a divalent metal cation cofactor.

References:
PMID 16678169, PMID 21173190, PMID 22409430, PMID 18238778, PMID 24549054, PMID 7772607, PMID 14702039, PMID 17974005